# Mycolic acid biosynthesis - Staphylococcus aureus subsp. aureus SA268 (CA-MRSA)
KEGG pathway saug00074
Organism: Staphylococcus aureus subsp. aureus SA268 (CA-MRSA) (Prokaryotes > Bacteria > Bacilli > Staphylococcus)
The steps and any description are KEGG's general ones. This genome's genes are matched to them by orthology.
Class: Metabolism > Lipid metabolism

Mycolic acids are alpha-alkyl, beta-hydroxy long-chain fatty acids, which are essential components of the cell walls of mycobacteria and related bacteria such as Nocardia and Rhodococcus. The structures of mycolic acids are composed of a meromycolic chain and an alpha-branch. Functional groups and carbon chain lengths vary depending on the genus, species and strain levels of bacteria. Corynebacteria also synthesize mycolic acids, called corynomycolic acids, which are shorter and less modified than mycobacterial mycolic acids. In mycobacteria, the biosynthetic pathway starts with de novo synthesis and elongation of fatty acids by FAS I and FAS II, respectively. FAS II products undergo further elongation, desaturation and modification to produce meromycolic acids, while carboxylation of very-long-chain acyl-CoA further elongated by FAS I yields carboxyacyl-CoA (alpha-branch). Mycolic beta-ketoester formed by condensation of the activated meromycolic chain and the carboxylated acyl chain, upon reduction, leads to the mature mycolate, TMM (trehalose monomycolate). Mycolyltransferase (Ag85) then catalyzes the transfer of a mycolate from TMM to the cell wall arabinogalactan and to other TMMs to form mAGP and TDM (trehalose dimycolate), respectively.

Reactions
* Malonyl-CoA + Acyl-carrier protein => Malonyl-[acyl-carrier protein]. Malonyl-CoA + Acyl-carrier protein <=> CoA + Malonyl-[acyl-carrier protein] (R01626, EC 2.3.1.39). Catalysed by [acyl-carrier-protein] S-malonyltransferase: fabD (SA268_1122).
* Apo-[acyl-carrier protein] => Acyl-carrier protein. CoA + Apo-[acyl-carrier protein] <=> Adenosine 3',5'-bisphosphate + Acyl-carrier protein (R01625, EC 2.7.8.7). Catalysed by holo-[acyl-carrier protein] synthase: acpS (SA268_1984).

Other genes on the map
* acpP (SA268_1124): acyl carrier protein [K02078]
